purine deoxyribonucleosides salvage in an organism or community that the file does not name
Subsystem of filtered-Reactions.tbl (DriesClose/Validation-PaRMMoSaHN), a genome-scale metabolic model of an organism or community that the file does not name. It holds 5 reactions and 6 genes.

1. ATP:5-hydroxymethyldeoxycytidylate phosphotransferase (rxn00108_c0), EC 2.7.4.13, 2.7.4.12
   ADP + 2'-Deoxy-5-hydroxymethylcytidine-5'-diphosphate <=> H+ + ATP + 5-Hydroxymethyldeoxycytidylate  (cytosol)
   Genes: EABAIN_10615

2. ATP:dAMP phosphotransferase (rxn01127_c0), EC 2.7.4.3
   H+ + ATP + dAMP <=> ADP + dADP  (cytosol)
   Genes: EABAIN_10615 or EABAIN_11480

3. ATP:(d)GMP phosphotransferase (rxn01509_c0), EC 2.7.4.8
   H+ + ATP + dGMP <=> ADP + dGDP  (cytosol)
   Genes: EABAIN_10615

4. ATP:dTMP phosphotransferase (rxn01513_c0), EC 2.7.4.12, 2.7.4.13, 2.7.4.9
   H+ + ATP + dTMP <=> ADP + dTDP  (cytosol)
   Genes: EABAIN_02195 or EABAIN_10615

5. ATP:deoxynucleoside 5'-phosphotransferase (rxn04044_c0), EC 2.7.1.74, 2.7.1.76, 2.7.1.145
   ATP + Deoxynucleoside <=> ADP + Deoxynucleoside 5'-phosphate  (cytosol)
   Genes: EABAIN_02450 or EABAIN_06175 or EABAIN_06680